Reactions with no subsystem in Salmonella paratyphi B (strain ATCC BAA-1250 / SPB7) (part 1 of 6)
Subsystem of Path2Models BMID000000142156, a genome-scale metabolic model of Salmonella paratyphi B (strain ATCC BAA-1250 / SPB7). It holds 889 reactions and 584 genes.

1. R07462, EC 2.7.7.73
   C15814 <=> C15815  (intracellular)
   Genes: SPAB_05152

2. R07465
   2-iminoacetate + C15815 + L-tyrosine zwitterion <=> 4-methyl-5-(2-phosphonatooxyethyl)thiazole(2-)  (intracellular)
   Genes: SPAB_05150

3. R07464
   4-methyl-5-(2-phosphonatooxyethyl)thiazole(2-) <=> C15815 + 1-deoxy-D-xylulose 5-phosphate(2-) + L-tyrosine zwitterion  (intracellular)
   Genes: SPAB_05150 or SPAB_05149

4. MNXR24802_i, EC 2.8.1.10
   2-iminoacetate + 1-deoxy-D-xylulose 5-phosphate(2-) + a thiocarboxy-adenylated-[ThiS-Protein] <=> a ThiS sulfur-carrier protein + 2 H2O + (R,Z)- 2-(2-carboxy-4-methylthiazol-5(2H)-ylidene)ethyl phosphate  (intracellular)
   Genes: MetaCyc_GH9O_5139_MONOMER

5. MNXR24017_i, EC 2.7.7.73
   diphosphate(3-) + a carboxy-adenylated-[ThiS sulfur-carrier protein] <=> a ThiS sulfur-carrier protein + ATP  (intracellular)

6. MNXR62641_i, EC 2.5.1.3
   2 H(+) + 2-Methyl-4-amino-5-hydroxymethylpyrimidine diphosphate + (R,Z)- 2-(2-carboxy-4-methylthiazol-5(2H)-ylidene)ethyl phosphate <=> diphosphate(3-) + CO(2) + thiamine(1+) monophosphate(2-)  (intracellular)
   Genes: MetaCyc_GH9O_5142_MONOMER

7. pyruvate:NAD+ 2-oxidoreductase (CoA-acetylating), EC 1.2.1.-, 1.2.1.51, 1.2.4.1, 1.8.1.4, 2.3.1.12
   CoA + pyruvate + NAD(+) <=> NADH(2-) + CO(2) + acetyl-CoA(4-)  (intracellular)
   Genes: SPAB_00189 or SPAB_00190 or SPAB_00192 or SPAB_02545 or SPAB_02655 or SPAB_04044 or SPAB_05097 or MetaCyc_GH9O_188_MONOMER or MetaCyc_GH9O_2586_MONOMER

8. Acetyl-CoA:carbon-dioxide ligase (ADP-forming), EC 6.4.1.2
   acetyl-CoA(4-) + Carboxybiotin-carboxyl-carrier protein <=> malonyl-CoA(5-) + Holo-[carboxylase]  (intracellular)
   Genes: SPAB_00296 or SPAB_00604 or SPAB_04210 or SPAB_04211

9. biotin-carboxyl-carrier-protein:carbon-dioxide ligase (ADP-forming), EC 6.3.4.14
   ATP + bicarbonate + Holo-[carboxylase] <=> Carboxybiotin-carboxyl-carrier protein + ADP + phosphate  (intracellular)
   Genes: SPAB_04211 or SPAB_00296 or SPAB_00604 or SPAB_04210

10. MNXR1597_i, EC 2.3.1.57, 2.6.1.29
   H(+) + CoA + N(1)-acetylsperminium(3+) <=> acetyl-CoA(4-) + spermine(4+)  (intracellular)
   Genes: MetaCyc_GH9O_1806_MONOMER

11. MNXR20296_i, EC 2.3.1.57
   H(+) + CoA + Aliphatic-N-Acetyl-Diamines <=> an aliphatic α,ω-diamine + acetyl-CoA(4-)  (intracellular)
   Genes: MetaCyc_GH9O_1806_MONOMER

12. MNXR4886_i, EC 2.3.1.57
   H(+) + CoA + N(1)-acetylspermidine <=> spermidine(3+) + acetyl-CoA(4-)  (intracellular)

13. TDPFUCACTRANS-RXN.c, EC 2.3.1.-, 2.3.1.210
   H(+) + CoA + dTDP-4-acetamido-4,6-dideoxy-D-galactose <=> dTDP-4-amino-4,6-dideoxy-D-galactose + acetyl-CoA(4-)  (intracellular)
   Genes: MetaCyc_GH9O_4859_MONOMER

14. dTDP-4-amino-4,6-dideoxy-D-galactose:2-oxoglutarate aminotransferase, EC 2.6.1.-, 2.6.1.59
   dTDP-4-amino-4,6-dideoxy-D-galactose + 2-oxoglutarate <=> dTDP-4-dehydro-6-deoxy-alpha-D-glucose + L-glutamate  (intracellular)
   Genes: MetaCyc_GH9O_4860_MONOMER

15. L-glutamate:ferredoxin oxidoreductase (deaminating), EC 1.4.7.1
   3 H(+) + NH4(+) + 2 reduced ferredoxin + 2-oxoglutarate <=> 2 oxidized ferredoxin + H2O + L-glutamate  (intracellular)
   Genes: MetaCyc_GH9O_4143_MONOMER or MetaCyc_GH9O_4144_MONOMER

16. hydrogen:ferredoxin oxidoreductase, EC 1.12.7.2, 1.12.99.-
   2 H(+) + reduced ferredoxin <=> oxidized ferredoxin + H2  (intracellular)
   Genes: MetaCyc_GH9O_1430_MONOMER or MetaCyc_GH9O_1431_MONOMER or MetaCyc_GH9O_3919_MONOMER or MetaCyc_GH9O_3920_MONOMER or MetaCyc_GH9O_3921_MONOMER or MetaCyc_GH9O_3922_MONOMER

17. hydrogen:NAD+, ferredoxin oxidoreductase, EC 1.12.1.4
   5 H(+) + NADH(2-) + 2 reduced ferredoxin <=> 2 oxidized ferredoxin + NAD(+) + 2 H2  (intracellular)
   Genes: MetaCyc_GH9O_1430_MONOMER or MetaCyc_GH9O_1431_MONOMER or MetaCyc_GH9O_3919_MONOMER or MetaCyc_GH9O_3920_MONOMER or MetaCyc_GH9O_3921_MONOMER or MetaCyc_GH9O_3922_MONOMER

18. plastocyanin:ferredoxin oxidoreductase (light-dependent), EC 1.97.1.12
   reduced ferredoxin + an oxidized plastocyanin <=> oxidized ferredoxin + hnu + a reduced plastocyanin  (intracellular)

19. MNXR26753_i, EC 1.10.3.9
   2 plastoquinol-9 + dioxygen <=> 2 plastoquinone-9 + 2 H2O + 4 hnu  (intracellular)

20. Plastoquinol:oxidized-plastocyanin oxidoreductase, EC 1.10.9.1, 1.10.99.1
   2 H(+) + plastoquinol-9 + 2 an oxidized plastocyanin <=> 4 H(+) + plastoquinone-9 + 2 a reduced plastocyanin  (intracellular)

21. Ferredoxin:NADP+ oxidoreductase, EC 1.18.1.2
   H(+) + 2 reduced ferredoxin + NADP(+) <=> 2 oxidized ferredoxin + NADPH  (intracellular)
   Genes: MetaCyc_GH9O_5049_MONOMER

22. R09094
   H(+) + formate <=> CO(2) + H2  (intracellular)
   Genes: SPAB_01729 or SPAB_01730 or SPAB_04997 or SPAB_04998 or MetaCyc_GH9O_3536_MONOMER

23. 2-Oxoglutarate dehydrogenase complex, EC 1.2.1.52, 1.2.4.2, 1.8.1.4, 2.3.1.61
   CoA + 2-oxoglutarate + NAD(+) <=> NADH(2-) + CO(2) + succinyl-CoA(5-)  (intracellular)
   Genes: SPAB_00192 or SPAB_02797 or SPAB_02798

24. 2-oxoglutarate:[dihydrolipoyllysine-residue succinyltransferase]-lipoyllysine 2-oxidoreductase (decarboxylating, acceptor-succinylating), EC 1.2.4.2
   2 H(+) + 2-oxoglutarate + Enzyme N6-(lipoyl)lysine <=> CO(2) + [Dihydrolipoyllysine-residue succinyltransferase] S-succinyldihydrolipoyllysine  (intracellular)
   Genes: SPAB_00192 or SPAB_02797 or SPAB_02798

25. RXN-13158.c, EC 1.1.1.85
   NAD(+) + (2R,3S)-3-isopropylmalate(2-) <=> NADH(2-) + CO(2) + 4-methyl-2-oxopentanoate  (intracellular)
   Genes: SPAB_00142 or MetaCyc_GH9O_141_MONOMER

26. MNXR61836_i, EC 2.3.1.37
   H(+) + glycine + succinyl-CoA <=> CoA + CO(2) + 5-aminolevulinate  (intracellular)
   Genes: MetaCyc_GH9O_4595_MONOMER

27. MNXR62231_i
   2-Hydroxymuconate semialdehyde + CO(2) <=> H(+) + H(+) + 2-hydroxy-5-carboxymuconate-6-semialdehyde  (intracellular)

28. MNXR21085_i
   H(+) + 2-hydroxy-5-carboxymuconate-6-semialdehyde <=> 3,4-dihydroxybenzoate + dioxygen  (intracellular)

29. MNXR62055_i, EC 1.14.-.-
   H2O + 3-demethylubiquinol-8 + an oxidized electron acceptor <=> 5-methoxy-2-methyl-3-octaprenylhydroquinone + AH2 + dioxygen  (intracellular)
   Genes: MetaCyc_GH9O_2868_MONOMER

30. MNXR36762_i, EC 2.1.1.201
   H(+) + 5-methoxy-2-methyl-3-octaprenylhydroquinone + S-adenosyl-L-homocysteine <=> S-adenosyl-L-methionine + 6-methoxy-2-octaprenylhydroquinone  (intracellular)
   Genes: MetaCyc_GH9O_4916_MONOMER

31. MNXR36761_i, EC 1.14.13.-
   H2O + NADP(+) + 6-methoxy-2-octaprenylhydroquinone <=> H(+) + 2-methoxy-6-(all-trans-octaprenyl)phenol + dioxygen + NADPH  (intracellular)
   Genes: MetaCyc_GH9O_3800_MONOMER

32. 2-oxoglutarate:oxygen oxidoreductase (decarboxylating, ethylene-forming), EC 1.13.12.19
   2 H(+) + 2-oxoglutarate + dioxygen <=> 3 CO(2) + H2O + ethene  (intracellular)

33. formate:acceptor oxidoreductase, EC 1.1.99.33
   H(+) + formate + an oxidized electron acceptor <=> CO(2) + AH2  (intracellular)
   Genes: MetaCyc_GH9O_4987_MONOMER

34. succinate:acceptor oxidoreductase, EC 1.3.99.1
   AH2 + fumarate(2-) <=> succinate(2-) + an oxidized electron acceptor  (intracellular)
   Genes: SPAB_02799 or SPAB_02800 or SPAB_02801 or SPAB_02802 or SPAB_05471 or SPAB_05472 or SPAB_05473 or SPAB_05474 or MetaCyc_GH9O_5460_MONOMER or MetaCyc_GH9O_5461_MONOMER

35. MNXR61909_i, EC 1.3.99.-
   crotonobetainyl-CoA + AH2 <=> gamma-butyrobetainyl-CoA + an oxidized electron acceptor  (intracellular)
   Genes: MetaCyc_GH9O_89_MONOMER

36. MNXR63868_i, EC 2.8.3.-
   4-(trimethylammonio)butanoate + L-carnitinyl-CoA <=> (R)-carnitine + gamma-butyrobetainyl-CoA  (intracellular)
   Genes: MetaCyc_GH9O_87_MONOMER

37. MNXR62007_i, EC 6.2.1.-
   diphosphate(3-) + AMP + L-carnitinyl-CoA <=> CoA + (R)-carnitine + ATP  (intracellular)
   Genes: MetaCyc_GH9O_86_MONOMER

38. MNXR62777_i, EC 1.3.99.-
   H(+) + AH2 + N-methylmyosmine <=> (S)-nicotine + an oxidized electron acceptor  (intracellular)

39. MNXR62780_i
   H2O + an oxidized electron acceptor + 4-oxo-4-(pyridin-3-yl)butanoate <=> AH2 + 4-(6-hydroxypyridin-3-yl)-4-oxobutanoate  (intracellular)

40. MNXR62000_i
   pyruvate + AH2 <=> (S)-lactate + an oxidized electron acceptor  (intracellular)
   Genes: MetaCyc_GH9O_4579_MONOMER

41. NADH:acceptor oxidoreductase, EC 1.6.99.3, 1.6.99.5
   H(+) + NADH(2-) + an oxidized electron acceptor <=> AH2 + NAD(+)  (intracellular)
   Genes: MetaCyc_GH9O_648_MONOMER or MetaCyc_GH9O_649_MONOMER or MetaCyc_GH9O_651_MONOMER or MetaCyc_GH9O_652_MONOMER or MetaCyc_GH9O_653_MONOMER or MetaCyc_GH9O_654_MONOMER or MetaCyc_GH9O_655_MONOMER or MetaCyc_GH9O_656_MONOMER or MetaCyc_GH9O_657_MONOMER or MetaCyc_GH9O_658_MONOMER or MetaCyc_GH9O_659_MONOMER or MetaCyc_GH9O_660_MONOMER

42. AMP,sulfite:acceptor oxidoreductase (adenosine-5'-phosphosulfate-forming), EC 1.8.99.2
   2 H(+) + AMP + HSO(3)(-) + an oxidized electron acceptor <=> AH2 + adenosine 5'-phosphosulfate  (intracellular)
   Genes: MetaCyc_GH9O_3646_MONOMER

43. hydrogen:(acceptor) oxidoreductase, EC 1.12.1.2, 1.12.2.1, 1.12.99.6
   AH2 <=> an oxidized electron acceptor + H2  (intracellular)
   Genes: MetaCyc_GH9O_1430_MONOMER or MetaCyc_GH9O_1431_MONOMER or MetaCyc_GH9O_3919_MONOMER or MetaCyc_GH9O_3920_MONOMER or MetaCyc_GH9O_3921_MONOMER or MetaCyc_GH9O_3922_MONOMER

44. D-amino-acid:(acceptor) oxidoreductase (deaminating), EC 1.4.99.1
   H2O + a D-amino acid + an oxidized electron acceptor <=> H(+) + NH4(+) + AH2 + a 2-oxocarboxylate  (intracellular)
   Genes: MetaCyc_GH9O_1414_MONOMER

45. MNXR63289_i
   H(+) + 2-acetyllactate + an oxidized electron acceptor <=> CO(2) + butane-2,3-dione + AH2  (intracellular)

46. MNXR62255_i
   2 H(+) + ascorbate + an oxidized electron acceptor <=> AH2 + Ascorbate radical  (intracellular)

47. donor:hydrogen-peroxide oxidoreductase, EC 1.11.1.16, 1.11.1.21, 1.11.1.7
   2 H2O + an oxidized electron acceptor <=> hydrogen peroxide + AH2  (intracellular)
   Genes: MetaCyc_GH9O_2019_MONOMER

48. ammonia:acceptor oxidoreductase, EC 1.7.99.1
   AH2 + hydroxylamine <=> NH4(+) + H2O + an oxidized electron acceptor  (intracellular)
   Genes: MetaCyc_GH9O_2584_MONOMER

49. MNXR62680_i, EC 1.3.99.-
   AH2 + (2E)-3-[(3aS,4S,5R,7aS)-5-hydroxy-7a-methyl-1-oxo-octahydro-1H-inden-4-yl]prop-2-enoyl-CoA <=> 5-hydroxy-3-[(3aS,4S,5R,7aS)-7a-methyl-1,5-dioxo-octahydro-1H-inden-4-yl]propanoyl-CoA + an oxidized electron acceptor  (intracellular)

50. MNXR22342_i, EC 1.1.1.145
   H(+) + NADPH + 3-[(3aS,4S,7aS)-7a-methyl-1,5-dioxo-octahydro-1H-inden-4-yl]propanoyl-CoA <=> 5-hydroxy-3-[(3aS,4S,5R,7aS)-7a-methyl-1,5-dioxo-octahydro-1H-inden-4-yl]propanoyl-CoA + NADP(+)  (intracellular)

51. MNXR37010_i, EC 1.1.1.200
   H(+) + beta-D-glucose 6-phosphate(2-) + NADPH <=> NADP(+) + D-sorbitol-6-phosphate  (intracellular)
   Genes: MetaCyc_GH9O_3516_MONOMER

52. MNXR3146_i, EC 1.1.1.86
   H(+) + (S)-2-hydroxy-2-ethyl-3-oxobutanoate + NADPH <=> (2R,3R)-2,3-dihydroxy-3-methylpentanoate + NADP(+)  (intracellular)
   Genes: MetaCyc_GH9O_4844_MONOMER

53. L-serine:NADP+ 3-oxidoreductase, EC 1.1.1.276
   2 H(+) + L-3-oxoalaninate + NADPH <=> NADP(+) + L-serine  (intracellular)
   Genes: MetaCyc_GH9O_1795_MONOMER

54. RXN0-7021
   2-dehydro-L-idonate + NADPH + H(+) <=> L-idonate + NADP(+)  (intracellular)
   Genes: MetaCyc_GH9O_4520_MONOMER

55. MNXR6719_i, EC 1.1.1.128, 1.1.1.264
   H(+) + NADPH + 5-dehydro-D-gluconate <=> L-idonate + NADP(+)  (intracellular)
   Genes: MetaCyc_GH9O_5630_MONOMER

56. MNXR21918_i, EC 1.1.1.264, 1.1.1.n8
   H(+) + NADH(2-) + 5-dehydro-D-gluconate <=> L-idonate + NAD(+)  (intracellular)
   Genes: MetaCyc_GH9O_5630_MONOMER

57. L-Histidinol:NAD+ oxidoreductase, EC 1.1.1.23
   3 H(+) + 2 NADH(2-) + L-histidine zwitterion <=> L-histidinol(1+) + H2O + 2 NAD(+)  (intracellular)
   Genes: SPAB_00961 or MetaCyc_GH9O_959_MONOMER

58. MNXR26379_i, EC 1.17.1.4
   2 H(+) + NADH(2-) + urate <=> 9H-xanthine + H2O + NAD(+)  (intracellular)

59. MNXR22917_i, EC 1.8.1.4
   H(+) + NADH(2-) + a [2-oxoglutarate dehydrogenase E2 protein] N6-lipoyl-L-lysine <=> a [2-oxoglutarate dehydrogenase E2 protein] N6-dihydrolipoyl-L-lysine + NAD(+)  (intracellular)
   Genes: MetaCyc_GH9O_191_MONOMER or MetaCyc_GH9O_2794_MONOMER

60. MNXR63852_i, EC 2.3.1.61
   H(+) + a [2-oxoglutarate dehydrogenase E2 protein] N6-dihydrolipoyl-L-lysine + succinyl-CoA <=> CoA + a [2-oxoglutarate dehydrogenase E2 protein] N6-S-succinyldihydrolipoyl-L-lysine  (intracellular)
   Genes: MetaCyc_GH9O_2793_MONOMER or MetaCyc_GH9O_2794_MONOMER

61. MNXR19607_i, EC 1.2.4.2
   2 H(+) + a [2-oxoglutarate dehydrogenase E2 protein] N6-lipoyl-L-lysine + 2-oxoglutarate <=> a [2-oxoglutarate dehydrogenase E2 protein] N6-S-succinyldihydrolipoyl-L-lysine + CO(2)  (intracellular)
   Genes: MetaCyc_GH9O_2794_MONOMER

62. MNXR52040_i, EC 1.1.5.6
   2 H(+) + formate + a menaquinone <=> H(+) + CO(2) + a menaquinol  (intracellular)
   Genes: MetaCyc_GH9O_1727_MONOMER or MetaCyc_GH9O_4987_MONOMER

63. MNXR62553_i, EC 1.7.5.2
   H2O + dinitrogen oxide + a menaquinone <=> 2 nitric oxide + a menaquinol  (intracellular)
   Genes: MetaCyc_GH9O_3524_MONOMER

64. MNXR52426_i, EC 1.7.5.1
   2 H(+) + nitrite + H2O + a menaquinone <=> 2 H(+) + nitrate + a menaquinol  (intracellular)
   Genes: MetaCyc_GH9O_731_MONOMER

65. MNXR63917_i, EC 1.6.5.-
   5 H(+) + NADH(2-) + a menaquinone <=> 4 H(+) + a menaquinol + NAD(+)  (intracellular)
   Genes: MetaCyc_GH9O_650_MONOMER

66. MNXR52433_i, EC 1.7.2.3
   H2O + trimethylamine + a menaquinone <=> H(+) + a menaquinol + trimethylamine N-oxide  (intracellular)
   Genes: MetaCyc_GH9O_4517_MONOMER

67. MNXR63898_i, EC 1.12.99.6
   2 H(+) + H2 + a menaquinone <=> 2 H(+) + a menaquinol  (intracellular)
   Genes: MetaCyc_GH9O_1430_MONOMER or MetaCyc_GH9O_1431_MONOMER or MetaCyc_GH9O_3919_MONOMER or MetaCyc_GH9O_3920_MONOMER or MetaCyc_GH9O_3921_MONOMER or MetaCyc_GH9O_3922_MONOMER

68. MNXR52112_i, EC 1.3.5.4
   succinate(2-) + a menaquinone <=> a menaquinol + fumarate(2-)  (intracellular)
   Genes: MetaCyc_GH9O_5460_MONOMER or MetaCyc_GH9O_5461_MONOMER or MetaCyc_GH9O_5462_MONOMER or MetaCyc_GH9O_5463_MONOMER

69. MNXR52452_i, EC 1.1.5.4
   a menaquinol + oxaloacetate <=> a menaquinone + (S)-malate  (intracellular)

70. MNXR63934_i, EC 1.3.5.3
   protoporphyrinogen(2-) + 3 a menaquinone <=> 3 a menaquinol + Protoporphyrin  (intracellular)
   Genes: MetaCyc_GH9O_4933_MONOMER

71. MNXR37177_i, EC 1.1.5.4
   a quinone + (S)-malate <=> a quinol + oxaloacetate  (intracellular)
   Genes: MetaCyc_GH9O_1730_MONOMER or MetaCyc_GH9O_4175_MONOMER

72. MNXR64180_i, EC 1.1.5.8
   a quinone + shikimate <=> a quinol + 3-Dehydroshikimate  (intracellular)
   Genes: MetaCyc_GH9O_1971_MONOMER

73. quinate:quinone 3-oxidoreductase, EC 1.1.5.8
   a quinone + (-)-quinate <=> a quinol + (-)-3-dehydroquinate  (intracellular)
   Genes: MetaCyc_GH9O_1971_MONOMER

74. citrate oxaloacetate-lyase (forming acetate from the pro-S carboxymethyl group of citrate), EC 4.1.3.6
   citrate <=> acetate + oxaloacetate  (intracellular)
   Genes: SPAB_00071 or SPAB_00072 or SPAB_00073 or SPAB_02937 or SPAB_02938 or SPAB_02939 or SPAB_03890 or SPAB_02803 or MetaCyc_GH9O_70_MONOMER or MetaCyc_GH9O_2930_MONOMER

75. O3-acetyl-L-serine:thiosulfate 2-amino-2-carboxyethyltransferase (reducing, L-cysteine-forming), EC 2.5.1.47, 2.5.1.49, 4.2.99.8
   H(+) + thioredoxin + trioxidosulfanidosulfate(1-) + O-acetyl-L-serine zwitterion <=> thioredoxin disulfide + acetate + L-cysteine zwitterion + HSO(3)(-)  (intracellular)
   Genes: SPAB_00514 or SPAB_00526 or SPAB_03117

76. O3-Acetyl-L-serine acetate-lyase (adding hydrogen sulfide), EC 2.5.1.47
   2 H(+) + acetate + L-selenocysteine zwitterion <=> H(+) + O-acetyl-L-serine zwitterion + hydrogen selenide  (intracellular)
   Genes: MetaCyc_GH9O_512_MONOMER or MetaCyc_GH9O_524_MONOMER or MetaCyc_GH9O_4565_MONOMER

77. MNXR62703_i
   H(+) + NADPH + glutathioselenol(1-) <=> NADP(+) + glutathione + hydrogen selenide  (intracellular)

78. MNXR63158_i, EC 2.5.1.18
   glutathione + 4-hydroxynon-2-enal <=> 4-hydroxy-2-nonenal-glutathione conjugate  (intracellular)
   Genes: MetaCyc_GH9O_3912_MONOMER or MetaCyc_GH9O_4566_MONOMER

79. MNXR63159_i, EC 3.4.19.9
   H2O + 4-hydroxy-2-nonenal-glutathione conjugate <=> L-glutamate + 4-hydroxy-2-nonenal-[Cys-Gly] conjugate  (intracellular)

80. MNXR63160_i, EC 3.4.11.2
   H2O + 4-hydroxy-2-nonenal-[Cys-Gly] conjugate <=> glycine + 4-hydroxy-2-nonenal-[L-Cys] conjugate  (intracellular)

81. MNXR20389_i, EC 1.4.4.2
   glycine + a [glycine-cleavage complex H protein] N6-lipoyl-L-lysine <=> a [glycine-cleavage complex H protein] N6-aminomethyldihydrolipoyl-L-lysine + CO(2)  (intracellular)
   Genes: MetaCyc_GH9O_3794_MONOMER

82. MNXR20390_i, EC 2.1.2.10
   a [glycine-cleavage complex H protein] N6-aminomethyldihydrolipoyl-L-lysine + (6S)-5,6,7,8-tetrahydrofolate <=> a [glycine-cleavage complex H protein] N6-dihydrolipoyl-L-lysine + NH4(+) + (6R)-5,10-methylenetetrahydrofolate  (intracellular)
   Genes: MetaCyc_GH9O_3794_MONOMER

83. MNXR23378_i, EC 1.8.1.4
   H(+) + NADH(2-) + a [glycine-cleavage complex H protein] N6-lipoyl-L-lysine <=> a [glycine-cleavage complex H protein] N6-dihydrolipoyl-L-lysine + NAD(+)  (intracellular)
   Genes: MetaCyc_GH9O_191_MONOMER or MetaCyc_GH9O_3794_MONOMER

84. MNXR61625_i
   CoA + 2-oxoglutarate + NAD(+) <=> NADH(2-) + CO(2) + succinyl-CoA  (intracellular)
   Genes: MetaCyc_GH9O_2794_MONOMER

85. MNXR64187_i, EC 6.2.1.5
   ADP + phosphate + succinyl-CoA <=> CoA + succinate(2-) + ATP  (intracellular)
   Genes: MetaCyc_GH9O_2790_MONOMER or MetaCyc_GH9O_2791_MONOMER

86. R02508, EC 2.5.1.48
   H(+) + succinate(2-) + cystathionine <=> L-cysteine zwitterion + O-succinyl-L-homoserinate(1-)  (intracellular)
   Genes: SPAB_05081

87. MNXR21031_i
   (5-hydroxyindol-3-yl)acetaldehyde + L-cysteine zwitterion <=> 5-hydroxyindole thiazolidine carboxylate + H2O  (intracellular)

88. MNXR49832_i, EC 2.8.1.7
   L-cysteine zwitterion + a [ThiI sulfur-carrier protein]-L-cysteine <=> a [ThiI sulfur-carrier protein]-S-sulfanylcysteine + L-alanine zwitterion  (intracellular)
   Genes: MetaCyc_GH9O_388_MONOMER or MetaCyc_GH9O_1953_MONOMER or MetaCyc_GH9O_1955_MONOMER

89. MNXR24016_i
   a ThiI sulfur-carrier protein + AMP + a thiocarboxy-adenylated-[ThiS-Protein] <=> a [ThiI sulfur-carrier protein]-S-sulfanylcysteine + a carboxy-adenylated-[ThiS sulfur-carrier protein]  (intracellular)

90. MNXR22265_i
   AMP + an L-cysteine desulfurase + a thiocarboxy-adenylated-[ThiS-Protein] <=> an [L-cysteine desulfurase]-S-sulfanyl-L-cysteine + a carboxy-adenylated-[ThiS sulfur-carrier protein]  (intracellular)

91. MNXR22178_i, EC 2.8.1.11
   a carboxy-adenylated small subunit of molybdopterin synthase + an [L-cysteine desulfurase]-S-sulfanyl-L-cysteine <=> a thiocarboxylated small subunit of molybdopterin synthase + AMP + an L-cysteine desulfurase  (intracellular)

92. MNXR63500_i, EC 2.8.1.12
   2 a small subunit of molybdopterin synthase + molybdopterin(3-) <=> 2 a thiocarboxylated small subunit of molybdopterin synthase + precursor Z + H2O  (intracellular)
   Genes: MetaCyc_GH9O_2708_MONOMER

93. MNXR9544_i, EC 4.1.99.18
   diphosphate(3-) + precursor Z <=> GTP  (intracellular)
   Genes: MetaCyc_GH9O_2711_MONOMER

94. MNXR49618_i
   an L-cysteine desulfurase + S-sulfanyl-[acceptor] <=> an [L-cysteine desulfurase]-S-sulfanyl-L-cysteine + a sulfur acceptor  (intracellular)
   Genes: MetaCyc_GH9O_388_MONOMER or MetaCyc_GH9O_1953_MONOMER or MetaCyc_GH9O_1955_MONOMER

95. MNXR24160_i, EC 2.8.1.7
   L-cysteine zwitterion + an L-cysteine desulfurase <=> L-alanine zwitterion + an [L-cysteine desulfurase]-S-sulfanyl-L-cysteine  (intracellular)
   Genes: MetaCyc_GH9O_388_MONOMER or MetaCyc_GH9O_1953_MONOMER or MetaCyc_GH9O_1955_MONOMER

96. MNXR37414_i, EC 2.3.1.47
   H(+) + a pimelyl-[acp] + L-alanine zwitterion <=> 8-amino-7-oxononanoic acid zwitterion + CO(2) + holo-[acyl-carrier protein]  (intracellular)
   Genes: MetaCyc_GH9O_2721_MONOMER

97. MNXR36937_i, EC 3.1.2.15, 3.4.19.12
   a ubiquitin C-terminal thioester + H2O <=> a ubiquitin + holo-[acyl-carrier protein]  (intracellular)
   Genes: MetaCyc_GH9O_694_MONOMER

98. MNXR36837_i, EC 2.3.1.41
   CO(2) + a 3-oxoacyl-[acp] + holo-[acyl-carrier protein] <=> a 2,3,4-saturated fatty acyl-[acp] + a malonyl-[acp]  (intracellular)
   Genes: MetaCyc_GH9O_590_MONOMER or MetaCyc_GH9O_2323_MONOMER or MetaCyc_GH9O_2327_MONOMER

99. MNXR20330_i, EC 1.3.1.9
   H(+) + NADH(2-) + a trans-2-enoyl-[acyl-carrier protein] <=> a 2,3,4-saturated fatty acyl-[acp] + NAD(+)  (intracellular)

100. MNXR20331_i, EC 1.3.1.10
   H(+) + a trans-2-enoyl-[acyl-carrier protein] + NADPH <=> NADP(+) + a 2,3,4-saturated fatty acyl-[acp]  (intracellular)

101. MNXR63930_i, EC 6.2.1.20
   ATP + fatty acid anion + holo-[acyl-carrier protein] <=> diphosphate(3-) + AMP + a 2,3,4-saturated fatty acyl-[acp]  (intracellular)
   Genes: MetaCyc_GH9O_3736_MONOMER

102. MNXR63860_i, EC 2.7.7.77
   H(+) + MoO2-molybdopterin cofactor + GTP <=> diphosphate(3-) + Mo(VI)-molybdopterin guanine dinucleotide  (intracellular)
   Genes: MetaCyc_GH9O_4942_MONOMER

103. MNXR24114_i, EC 2.7.7.63
   H(+) + an apo glycine-cleavage complex H protein + lipoate + ATP <=> diphosphate(3-) + AMP + a [glycine-cleavage complex H protein] N6-lipoyl-L-lysine  (intracellular)
   Genes: MetaCyc_GH9O_5743_MONOMER

104. MNXR62758_i, EC 2.7.7.63
   AMP + a [glycine-cleavage complex H protein] N6-lipoyl-L-lysine <=> an apo glycine-cleavage complex H protein + lipoyl-AMP(1-)  (intracellular)
   Genes: MetaCyc_GH9O_5743_MONOMER

105. MNXR63595_i, EC 2.7.7.63
   AMP + a [lipoyl-carrier protein] N6-lipoyl-L-lysine <=> lipoyl-AMP(1-) + lipoylprotein  (intracellular)
   Genes: MetaCyc_GH9O_5743_MONOMER

106. MNXR62751_i, EC 3.5.1.-
   H2O + a [lipoyl-carrier protein] N6-lipoyl-L-lysine <=> lipoate + lipoylprotein  (intracellular)

107. MNXR22786_i
   H(+) + ribose-1-arsenate + dihydrolipoate <=> lipoate + aldehydo-D-ribose + arsenite(1-)  (intracellular)
   Genes: MetaCyc_GH9O_5408_MONOMER

108. MNXR5507_i, EC 3.2.2.-
   H2O + cytidine <=> aldehydo-D-ribose + cytosine  (intracellular)

109. MNXR6175_i, EC 3.2.2.3
   H2O + uridine <=> uracil + aldehydo-D-ribose  (intracellular)
   Genes: MetaCyc_GH9O_2882_MONOMER

110. MNXR62118_i, EC 2.7.1.15
   H(+) + ADP + D-ribose 5-phosphate <=> aldehydo-D-ribose + ATP  (intracellular)
   Genes: MetaCyc_GH9O_4819_MONOMER

111. MNXR24172_i, EC 3.2.2.1
   H2O + guanosine <=> aldehydo-D-ribose + guanine  (intracellular)

112. MNXR20082_i, EC 3.2.2.7
   H2O + adenosine <=> adenine + aldehydo-D-ribose  (intracellular)
   Genes: MetaCyc_GH9O_61_MONOMER

113. MNXR24255_i
   beta-D-ribose <=> aldehydo-D-ribose  (intracellular)

114. MNXR21687_i, EC 2.4.2.1
   5'-deoxy-5'-fluoroadenosine + phosphate <=> 5-fluoro-5-deoxy-D-ribose-1-phosphate + adenine  (intracellular)
   Genes: MetaCyc_GH9O_532_MONOMER or MetaCyc_GH9O_5740_MONOMER

115. MNXR21688_i, EC 5.3.1.-
   5-fluoro-5-deoxy-D-ribose-1-phosphate <=> 5-fluoro-5-deoxy-d-ribulose-1-phosphate  (intracellular)

116. MNXR21689_i
   fluoroacetaldehyde + glycerone phosphate <=> 5-fluoro-5-deoxy-d-ribulose-1-phosphate  (intracellular)

117. MNXR21667_i, EC 2.4.2.1
   5'-chloro-5'-deoxyadenosine + phosphate <=> 5-chloro-5-deoxyribose 1-phosphate + adenine  (intracellular)
   Genes: MetaCyc_GH9O_532_MONOMER or MetaCyc_GH9O_5740_MONOMER

118. MNXR24120_i, EC 2.4.99.17
   2 H(+) + an epoxyqueuosine34 in tRNA + adenine + L-methionine zwitterion <=> a 7-aminomethyl-7-deazaguanosine34 in tRNA + S-adenosyl-L-methionine  (intracellular)
   Genes: MetaCyc_GH9O_3176_MONOMER

119. MNXR63854_i, EC 2.4.2.29
   7-ammoniomethyl-7-deazaguanine + a guanine34 in tRNA <=> a 7-aminomethyl-7-deazaguanosine34 in tRNA + guanine  (intracellular)
   Genes: MetaCyc_GH9O_3174_MONOMER

120. MNXR49860_i, EC 2.8.1.-
   H(+) + S-adenosyl-L-homocysteine + 5'-deoxyadenosine + L-methionine zwitterion + an unsulfurated sulfur acceptor + 2-methylthio-N-6-isopentyl adenosine-37 tRNA <=> 2 S-adenosyl-L-methionine + N-6-isopentyl adenosine-37 tRNA + S-sulfanyl-[acceptor]  (intracellular)
   Genes: MetaCyc_GH9O_2869_MONOMER

121. MNXR49040_i, EC 2.8.1.6
   H(+) + biotin + 2 5'-deoxyadenosine + 2 L-methionine zwitterion + an unsulfurated sulfur acceptor <=> dethiobiotin(1-) + 2 S-adenosyl-L-methionine + S-sulfanyl-[acceptor]  (intracellular)
   Genes: MetaCyc_GH9O_2722_MONOMER

122. MNXR62633_i, EC 2.8.1.7
   H(+) + L-cysteine zwitterion + a sulfur acceptor <=> L-alanine zwitterion + S-sulfanyl-[acceptor]  (intracellular)
   Genes: MetaCyc_GH9O_388_MONOMER or MetaCyc_GH9O_1953_MONOMER or MetaCyc_GH9O_1955_MONOMER

123. MNXR24150_i, EC 4.4.1.-
   H2O + 3-sulfino-L-alanine <=> L-alanine zwitterion + HSO(3)(-)  (intracellular)
   Genes: MetaCyc_GH9O_3705_MONOMER

124. MNXR63944_i, EC 2.8.1.-
   H(+) + thioredoxin disulfide + HSO(3)(-) + hydrogen sulfide <=> thioredoxin + trioxidosulfanidosulfate(1-)  (intracellular)
   Genes: MetaCyc_GH9O_4369_MONOMER

125. 2'-Deoxyribonucleoside diphosphate:oxidized-thioredoxin 2'-oxidoreductase, EC 1.17.4.1
   thioredoxin + ribonucleoside diphosphate <=> thioredoxin disulfide + H2O + 2'-deoxyribonucleoside diphosphate  (intracellular)
   Genes: MetaCyc_GH9O_705_MONOMER or MetaCyc_GH9O_706_MONOMER or MetaCyc_GH9O_3479_MONOMER or MetaCyc_GH9O_3480_MONOMER

126. MNXR63926_i, EC 1.11.1.15
   thioredoxin + alkyl hydroperoxide <=> thioredoxin disulfide + H2O + a primary alcohol  (intracellular)
   Genes: MetaCyc_GH9O_456_MONOMER or MetaCyc_GH9O_1574_MONOMER

127. Glycerophosphodiester glycerophosphohydrolase, EC 3.1.4.46
   H2O + glycerol 1-phosphodiester <=> H(+) + sn-glycerol 3-phosphate(2-) + a primary alcohol  (intracellular)
   Genes: MetaCyc_GH9O_701_MONOMER or MetaCyc_GH9O_4404_MONOMER

128. alcohol:azurin oxidoreductase, EC 1.1.9.1
   a primary alcohol + an oxidized azurin <=> aldehyde + a reduced azurin  (intracellular)
   Genes: MetaCyc_GH9O_1491_MONOMER or MetaCyc_GH9O_1728_MONOMER or MetaCyc_GH9O_2684_MONOMER

129. MNXR37386_i, EC 1.1.2.7
   2 an oxidized cytochrome cL + a primary alcohol <=> 2 a reduced cytochrome cL + aldehyde  (intracellular)
   Genes: MetaCyc_GH9O_1491_MONOMER or MetaCyc_GH9O_1728_MONOMER or MetaCyc_GH9O_2684_MONOMER

130. MNXR37387_i, EC 1.1.2.8
   a primary alcohol + 2 an oxidized cytochrome c550 <=> aldehyde + 2 a reduced cytochrome c550  (intracellular)
   Genes: MetaCyc_GH9O_1491_MONOMER or MetaCyc_GH9O_1728_MONOMER or MetaCyc_GH9O_2684_MONOMER

131. primary_alcohol:NADP+ oxidoreductase, EC 1.1.1.2, 1.1.1.71
   H(+) + aldehyde + NADPH <=> NADP(+) + a primary alcohol  (intracellular)
   Genes: MetaCyc_GH9O_1491_MONOMER or MetaCyc_GH9O_1728_MONOMER or MetaCyc_GH9O_2684_MONOMER

132. phosphate-monoester phosphohydrolase, EC 3.1.3.1, 3.1.3.2
   a primary alcohol + phosphate <=> phosphate monoester (0) + H2O  (intracellular)
   Genes: MetaCyc_GH9O_5223_MONOMER

133. MNXR61891_i, EC 3.2.1.31
   acceptor beta-D-glucuronoside + H2O <=> a primary alcohol + D-glucuronate  (intracellular)

134. Acetic-ester acetylhydrolase, EC 3.1.1.6
   H2O + acetyl ester <=> H(+) + acetate + a primary alcohol  (intracellular)
   Genes: MetaCyc_GH9O_3071_MONOMER

135. MNXR62107_i, EC 1.8.1.-
   H2O + NAD(+) + a primary alcohol <=> H(+) + NADH(2-) + alkyl hydroperoxide  (intracellular)
   Genes: MetaCyc_GH9O_2947_MONOMER

136. MNXR62092_i
   H(+) + NADH(2-) + 3-oxo-3-phenylpropionyl-CoA <=> 3-hydroxy-3-phenylpropionyl-CoA + NAD(+)  (intracellular)

137. MNXR22491_i
   H2O + (E)-cinnamoyl-CoA(4-) <=> 3-hydroxy-3-phenylpropionyl-CoA  (intracellular)

138. MNXR63197_i
   H(+) + 3-oxo-3-phenylpropionyl-CoA + NADPH <=> 3-hydroxy-3-phenylpropionyl-CoA + NADP(+)  (intracellular)

139. RXN-14050
   1-pyrroline-3-hydroxy-5-carboxylate + NADP(+) + 2 H2O <=> NADPH + H(+) + 4-hydroxy-L-glutamate: C5H8NO5  (intracellular)
   Genes: MetaCyc_GH9O_2420_MONOMER